One subsystem of Gut microbiome atlas model msp_0646, a genome-scale metabolic model of [Bacteroides] sp. 43 108 (metagenomic species pangenome msp_0646): 3 reactions.
The model file names no subsystems; reactions are grouped by the subsystem or pathway that their identifiers have in BiGG, VMH, KEGG or MetaCyc, so a group may be only a fragment of its pathway.

1. L-Glutamate racemase, EC 5.1.1.3
   L-Glutamate <=> D-Glutamate  (cytosol)

2. UDP-N-acetylmuramoyl-L-alanine:D-glutamate ligase(ADP-forming), EC 6.3.2.9
   ATP + D-Glutamate + UDP-N-acetylmuramoyl-L-alanine => ADP + Phosphate + H+ + UDP-N-acetylmuramoyl-L-alanyl-D-glutamate  (cytosol)

3. UDP-N-acetylmuramate:L-alanine ligase (ADP-forming), EC 6.3.2.8
   ATP + L-Alanine + UDP-MurNAc => ADP + Phosphate + H+ + UDP-N-acetylmuramoyl-L-alanine  (cytosol)

Subsystem: D-Glutamine and D-glutamate metabolism